Transport, ABC system in an organism or community that the file does not name
Subsystem of SRR9274896.asm1 (Gibbons-Lab/2021_microbiome_course_data), a genome-scale metabolic model of an organism or community that the file does not name. It holds 8 reactions and 7 genes.
The model file names no subsystems; reactions are grouped by the subsystem or pathway that their identifiers have in BiGG, VMH, KEGG or MetaCyc, so a group may be only a fragment of its pathway.

1. GABA transport via ABC system  periplasm (4ABUTabcpp)
   4-Aminobutanoate [periplasm] + ATP [cytosol] + H2O [cytosol] → 4-Aminobutanoate [cytosol] + ADP [cytosol] + H+ [cytosol] + Phosphate [cytosol]
   Genes: k141_522_4

2. D amino valeric acid transport via ABC system  periplasm (5APTNabcpp)
   5-Aminopentanoate [periplasm] + ATP [cytosol] + H2O [cytosol] → 5-Aminopentanoate [cytosol] + ADP [cytosol] + H+ [cytosol] + Phosphate [cytosol]
   Genes: k141_490_4

3. L Alaninylglutamate  LalaLglu  transport via ABC system  periplasm (ALAGLUabcpp)
   L-alanine-L-glutamate [periplasm] + ATP [cytosol] + H2O [cytosol] → L-alanine-L-glutamate [cytosol] + ADP [cytosol] + H+ [cytosol] + Phosphate [cytosol]
   Genes: k141_1478_1

4. Carnosine transport via ABC system  periplasm (CARNabcpp)
   ATP [cytosol] + L-Carnosine [periplasm] + H2O [cytosol] → ADP [cytosol] + L-Carnosine [cytosol] + H+ [cytosol] + Phosphate [cytosol]
   Genes: k141_1478_1

5. Phenylacetaldehyde transport via ABC system  periplasm (PACALtabcpp)
   ATP [cytosol] + H2O [cytosol] + Phenylacetaldehyde [periplasm] → ADP [cytosol] + H+ [cytosol] + Phenylacetaldehyde [cytosol] + Phosphate [cytosol]
   Genes: k141_523_13

6. Phenyl ethylamine transport via ABC system  periplasm (PEAtabcpp)
   ATP [cytosol] + H2O [cytosol] + Phenethylamine [periplasm] → ADP [cytosol] + H+ [cytosol] + Phenethylamine [cytosol] + Phosphate [cytosol]
   Genes: k141_523_13

7. Siroheme transport via ABC system  periplasm to cytosol (SHEME2abcpp)
   ATP [cytosol] + H2O [cytosol] + Siroheme [periplasm] → ADP [cytosol] + H+ [cytosol] + Phosphate [cytosol] + Siroheme [cytosol]
   Genes: k141_27_2 and k141_638_33

8. Urea transport via ABC system (periplasm) (UREAabcpp)
   ATP [cytosol] + H2O [cytosol] + Urea [periplasm] → ADP [cytosol] + H+ [cytosol] + Phosphate [cytosol] + Urea [cytosol]
   Genes: k141_521_25